CBS7960 (cdanielmachado/yeast_36_strains): Pyruvate metabolism
Organism: Saccharomyces cerevisiae S288C
19 reactions and 23 genes.
The model file names no subsystems; reactions are grouped by the subsystem or pathway that their identifiers have in BiGG, VMH, KEGG or MetaCyc, so a group may be only a fragment of its pathway.

1. Acetyl-CoA synthetase, EC 6.2.1.1
   Acetate + ATP + CoA -> Acetyl-CoA + AMP + Diphosphate  (cytosol)
   Genes: ACS2

2. Acetyl CoA synthetase, EC 6.2.1.1
   Acetate + ATP + CoA -> Acetyl-CoA + AMP + Diphosphate  (peroxisome/glyoxysome)
   Genes: ACS1

3. L alanine transaminase  mitochondrial, EC 2.6.1.2
   2-Oxoglutarate + L-Alanine <-> L-Glutamate + Pyruvate  (mitochondria)
   Genes: ALT1

4. Alcohol dehydrogenase  reverse rxn  acetaldehyde   ethanol   mitochondrial, EC 1.1.1.1, 1.1.1.71
   Acetaldehyde + H+ + NADH -> Ethanol + NAD+  (mitochondria)
   Genes: ADH3

5. Aldehyde dehydrogenase  acetylaldehyde  NADP   mitochondrial, EC 1.2.1.-, 1.2.1.4, 1.2.1.5
   Acetaldehyde + H2O + NADP+ -> Acetate + 2 H+ + NADPH  (mitochondria)
   Genes: ALD5 or ALD4

6. Acetyl CoA synthetase, EC 6.2.1.1
   Acetate + ATP + CoA -> Acetyl-CoA + AMP + Diphosphate  (mitochondria)
   Genes: ACS1

7. Acetyl CoA hydrolase  mitochondrial  irreversible, EC 3.1.2.1
   Acetyl-CoA + H2O -> Acetate + CoA + H+  (mitochondria)
   Genes: ACH1

8. Homocitrate synthase
   Acetyl-CoA + 2-Oxoglutarate + H2O -> CoA + H+ + 2 Hydroxybutane 1 2 4 tricarboxylate  (mitochondria)

9. Hydroxyacylglutathione hydrolase  mitochondrial, EC 3.1.2.6
   H2O + (R)-S-Lactoylglutathione -> Reduced glutathione + H+ + D-Lactate  (mitochondria)
   Genes: GLO4

10. D lactate dehydrogenase  mitochondrial
   2 Ferricytochrome c C42H52FeN8O6S2 + D-Lactate -> 2 Ferrocytochrome c C42H53FeN8O6S2 + Pyruvate  (mitochondria)
   Genes: (CYC1 and DLD2) or (CYC7 and DLD2)

11. Homocitrate synthase
   Acetyl-CoA + 2-Oxoglutarate + H2O -> CoA + H+ + 2 Hydroxybutane 1 2 4 tricarboxylate  (nucleus)
   Genes: LYS21 or LYS20

12. L Lactate dehydrogenase  cytosolicmitochondrial
   2 Ferricytochrome c C42H52FeN8O6S2 [mitochondria] + L-Lactate [cytosol] -> 2 Ferrocytochrome c C42H53FeN8O6S2 [mitochondria] + Pyruvate [cytosol]
   Genes: (CYB2 and CYC7) or (CYB2 and CYC1)

13. Pyruvate decarboxylase, EC 4.1.1.1
   H+ + Pyruvate -> Acetaldehyde + CO2  (cytosol)
   Genes: PDC5 or PDC6 or PDC1

14. Alcohol dehydrogenase  reverse rxn  acetaldehyde   ethanol, EC 1.1.1.1, 1.1.1.71
   Acetaldehyde + H+ + NADH -> Ethanol + NAD+  (cytosol)
   Genes: ADH4 or ADH1 or ADH5

15. Alcohol dehydrogenase (ethanol), EC 1.1.1.1, 1.1.1.71
   Ethanol + NAD+ -> Acetaldehyde + H+ + NADH  (cytosol)
   Genes: ADH2

16. Alcohol dehydrogenase (ethanol), EC 1.1.1.1, 1.1.1.71
   Ethanol + NAD+ <-> Acetaldehyde + H+ + NADH  (cytosol)
   Genes: SFA1

17. Pyruvate decarboxylase  acetoin forming
   Acetaldehyde + H+ + Pyruvate -> R Acetoin + CO2  (cytosol)
   Genes: PDC6 or PDC1 or PDC5

18. Malic enzyme  NAD   mitochondrial, EC 1.1.1.38, 1.1.1.39
   L-Malate + NAD+ -> CO2 + NADH + Pyruvate  (mitochondria)
   Genes: MAE1

19. Malic enzyme  NADP   mitochondrial, EC 1.1.1.40
   L-Malate + NADP+ -> CO2 + NADPH + Pyruvate  (mitochondria)
   Genes: MAE1